One subsystem of bin_207 (David-Lee86/min-com-choc), a genome-scale metabolic model of an organism or community that the file does not name: 6 reactions and 8 genes.

1. Chorismate pyruvate-lyase (amino-accepting)
   chorismate + L-glutamine => H+ + anthranilate + L-glutamate + pyruvate  (cytosol)
   Genes: (bin_207_contig10_325529_325798_-) or (bin_207_contig10_326033_326323_-) or (bin_207_contig10_327747_328226_-) or (bin_207_contig10_326376_326615_-) or (bin_207_contig10_327274_327747_-) or (bin_207_contig10_326618_327214_-)

2. N-(5-Phospho-D-ribosyl)anthranilate:pyrophosphate
   anthranilate + 5-phospho-α-D-ribose 1-diphosphate => N-(5-phosphoribosyl)-anthranilate + diphosphate  (cytosol)
   Genes: (bin_207_contig10_326376_326615_-) or (bin_207_contig10_325529_325798_-) or (bin_207_contig10_326033_326323_-)

3. N-(5-Phospho-beta-D-ribosyl)anthranilate ketol-isomerase
   N-(5-phosphoribosyl)-anthranilate => 1-(2-carboxyphenylamino)-1-deoxy-D-ribulose 5-phosphate  (cytosol)
   Genes: bin_207_contig10_378604_379263_+

4. 1-(2-Carboxyphenylamino)-1-deoxy-D-ribulose-5-phosphate
   H+ + 1-(2-carboxyphenylamino)-1-deoxy-D-ribulose 5-phosphate => (1S,2R)-1-C-(indol-3-yl)glycerol 3-phosphate + CO2 + H2O  (cytosol)
   Genes: bin_207_contig10_324607_325365_-

5. (1S,2R)-1-C-(indol-3-yl)glycerol 3-phosphate
   (1S,2R)-1-C-(indol-3-yl)glycerol 3-phosphate => indole + D-glyceraldehyde 3-phosphate  (cytosol)

6. L-Serine hydro-lyase (adding indoleglycerol-phosphate)
   L-serine + indole => L-tryptophan + H2O  (cytosol)

Subsystem: L-tryptophan biosynthesis